filtered-Reactions.tbl (DriesClose/Validation-PaRMMoSaHN): methylglyoxal degradation III
Organism: an organism or community that the file does not name
26 reactions and 6 genes.

1. Glycerol:NAD+ oxidoreductase, EC 1.1.1.1
   NAD + Glycerol <=> H+ + NADH + D-Glyceraldehyde  (cytosol)
   Genes: EGBHEG_13255 or EGBHEG_22150 or EGBHEG_23635

2. Glycerol:NADP+ oxidoreductase, EC 1.1.1.2
   NADP + Glycerol <=> H+ + NADPH + D-Glyceraldehyde  (cytosol)
   Genes: EGBHEG_00935 or EGBHEG_03285 or EGBHEG_13255

3. Xylitol:NADP+ oxidoreductase, EC 1.1.1.21, 1.1.1.139
   NADP + Xylitol <=> H+ + NADPH + Xylose  (cytosol)
   Genes: EGBHEG_13255

4. L-Arabitol:NAD+ 1-oxidoreductase, EC 1.1.1.21, 1.1.1.139
   NAD + L-Lyxitol <=> H+ + NADH + L-Arabinose  (cytosol)
   Genes: EGBHEG_13255

5. L-Arabitol:NADP+ 1-oxidoreductase, EC 1.1.1.21, 1.1.1.139
   NADP + L-Lyxitol <=> H+ + NADPH + L-Arabinose  (cytosol)
   Genes: EGBHEG_13255

6. D-Glucitol:NADP+ 1-oxidoreductase, EC 1.1.1.21, 1.1.1.139
   NADP + Sorbitol <=> H+ + NADPH + D-Glucose  (cytosol)
   Genes: EGBHEG_13255

7. Propane-1,2-diol:NAD+ 1-oxidoreductase, EC 1.1.1.21, 1.1.1.139
   NADP + 1,2-Propanediol <=> H+ + NADPH + Lactaldehyde  (cytosol)
   Genes: EGBHEG_13255

8. Lactaldehyde:NAD+ 1-oxidoreductase, EC 1.1.1.21, 1.1.1.139
   NAD + Lactaldehyde <=> H+ + NADH + 2-Oxopropanal  (cytosol)
   Genes: EGBHEG_13255

9. (R)-Lactaldehyde:NAD+ oxidoreductase, EC 1.1.1.21, 1.1.1.139
   NAD + D-Lactaldehyde <=> H+ + NADH + 2-Oxopropanal  (cytosol)
   Genes: EGBHEG_13255 or EGBHEG_14870

10. Lactaldehyde:NAD+ 1-oxidoreductase, EC 1.1.1.21, 1.1.1.139
   NAD + L-Lactaldehyde <=> H+ + NADH + 2-Oxopropanal  (cytosol)
   Genes: EGBHEG_13255

11. Alditol:NAD+ 1-oxidoreductase, EC 1.1.1.21, 1.1.1.139
   NAD + Alditol <=> H+ + NADH + Aldose  (cytosol)
   Genes: EGBHEG_13255

12. Alditol:NADP+ 1-oxidoreductase, EC 1.1.1.21, 1.1.1.139
   NADP + Alditol <=> H+ + NADPH + Aldose  (cytosol)
   Genes: EGBHEG_13255

13. galactitol:NAD+ 1-oxidoreductase, EC 1.1.1.21, 1.1.1.139
   H+ + NADH + Galactose <=> NAD + Dulcose  (cytosol)
   Genes: EGBHEG_13255

14. galactitol:NADP+ 1-oxidoreductase, EC 1.1.1.21, 1.1.1.139
   H+ + NADPH + Galactose <=> NADP + Dulcose  (cytosol)
   Genes: EGBHEG_13255

15. galactitol:NAD+ 1-oxidoreductase, EC 1.1.1.21, 1.1.1.139
   H+ + NADH + beta D-Galactose <=> NAD + Dulcose  (cytosol)
   Genes: EGBHEG_13255

16. galactitol:NAD+ 1-oxidoreductase, EC 1.1.1.21, 1.1.1.139
   H+ + NADH + alpha-D-Galactose <=> NAD + Dulcose  (cytosol)
   Genes: EGBHEG_13255

17. galactitol:NADP+ 1-oxidoreductase, EC 1.1.1.21, 1.1.1.139
   H+ + NADPH + beta D-Galactose <=> NADP + Dulcose  (cytosol)
   Genes: EGBHEG_13255

18. galactitol:NADP+ 1-oxidoreductase, EC 1.1.1.21, 1.1.1.139
   H+ + NADPH + alpha-D-Galactose <=> NADP + Dulcose  (cytosol)
   Genes: EGBHEG_13255

19. xylitol:NADP+ oxidoreductase, EC 1.1.1.21, 1.1.1.139
   NADP + Xylitol <=> H+ + NADPH + alpha-D-Xylose  (cytosol)
   Genes: EGBHEG_13255

20. xylitol:NADP+ oxidoreductase, EC 1.1.1.21, 1.1.1.139
   NADP + Xylitol <=> H+ + NADPH + beta-D-Xylose  (cytosol)
   Genes: EGBHEG_13255

21. L-Arabitol:NAD+ 1-oxidoreductase, EC 1.1.1.21, 1.1.1.139
   NAD + L-Lyxitol <=> H+ + NADH + beta-L-Arabinose  (cytosol)
   Genes: EGBHEG_13255

22. L-Arabitol:NADP+ 1-oxidoreductase, EC 1.1.1.21, 1.1.1.139
   NADP + L-Lyxitol <=> H+ + NADPH + beta-L-Arabinose  (cytosol)
   Genes: EGBHEG_13255

23. L-Arabitol:NAD+ 1-oxidoreductase, EC 1.1.1.21, 1.1.1.139
   NAD + L-Lyxitol <=> H+ + NADH + alpha-L-Arabinose  (cytosol)
   Genes: EGBHEG_13255

24. L-Arabitol:NADP+ 1-oxidoreductase, EC 1.1.1.21, 1.1.1.139
   NADP + L-Lyxitol <=> H+ + NADPH + alpha-L-Arabinose  (cytosol)
   Genes: EGBHEG_13255

25. Propane-1,2-diol:NAD+ 1-oxidoreductase, EC 1.1.1.21, 1.1.1.139
   NADP + (2S)-propane-1,2-diol <=> H+ + NADPH + L-Lactaldehyde  (cytosol)
   Genes: EGBHEG_13255

26. Propane-1,2-diol:NAD+ 1-oxidoreductase, EC 1.1.1.21, 1.1.1.139
   NADP + (R)-1,2-Propanediol <=> H+ + NADPH + D-Lactaldehyde  (cytosol)
   Genes: EGBHEG_13255